1886.0 (lanl/friendlyNets): Purine metabolism
Organism: Streptomyces albidoflavus
74 reactions and 94 genes.
The model file names no subsystems; reactions are grouped by the subsystem or pathway that their identifiers have in BiGG, VMH, KEGG or MetaCyc, so a group may be only a fragment of its pathway.

1. XTP pyrophosphohydrolase (rxn01962_c0), EC 3.6.1.-, 3.6.1.19, 3.6.1.66
   XTP + H2O => XMP + PPi + 2 H+  (cytosol)
   Genes: QXQ26960.1

2. Xanthosine-5'-phosphate:L-glutamine amido-ligase (AMP-forming) (rxn00917_c0), EC 6.3.5.2
   H2O + ATP + L-Glutamine + XMP => PPi + AMP + L-Glutamate + 3 H+ + GMP  (cytosol)
   Genes: QXQ25129.1 or QXQ25129.1

3. Guanosine 5'-monophosphate phosphohydrolase (rxn00913_c0), EC 3.1.3.5
   GMP + H2O => Guanosine + Phosphate  (cytosol)
   Genes: QXQ25555.1 or QXQ26045.1 or QXQ25414.1 or QXQ26769.1

4. guanosine:phosphate alpha-D-ribosyltransferase (rxn01548_c0), EC 2.4.2.1, 2.4.2.15
   Phosphate + Guanosine <=> Guanine + Ribose 1-phosphate  (cytosol)
   Genes: QXQ24961.1

5. GMP:diphosphate 5-phospho-alpha-D-ribosyltransferase (rxn00915_c0), EC 2.4.2.22, 2.4.2.7, 2.4.2.8
   PRPP + Guanine => PPi + H+ + GMP  (cytosol)
   Genes: QXQ25748.1 or QXQ25480.1

6. ATP:GMP phosphotransferase (rxn00239_c0), EC 2.7.4.8
   ATP + H+ + GMP <=> ADP + GDP  (cytosol)
   Genes: QXQ23699.1

7. Deoxyguanosine:orthophosphate ribosyltransferase (rxn01446_c0), EC 2.4.2.1, 2.4.2.4
   Phosphate + Deoxyguanosine <=> Guanine + deoxyribose-1-phosphate  (cytosol)
   Genes: QXQ24961.1

8. Guanine aminohydrolase (rxn01225_c0), EC 3.5.4.3
   H2O + H+ + Guanine => NH3 + XAN  (cytosol)
   Genes: QXQ28016.1 or QXQ23364.1

9. hypoxanthine:NAD+ oxidoreductase (rxn01297_c0), EC 1.17.1.4
   H2O + NAD + HYXN <=> XAN + NADH + H+  (cytosol)
   Genes: QXQ28681.1 or QXQ28038.1 or QXQ23363.1 or QXQ27993.1 or QXQ26918.1 or QXQ28229.1 or QXQ28230.1 or QXQ26917.1 or QXQ27992.1 or QXQ27991.1 or QXQ26916.1

10. xanthine:NAD+ oxidoreductase (rxn01522_c0), EC 1.1.1.204, 1.17.1.4
   H2O + NAD + XAN => Urate + NADH + H+  (cytosol)
   Genes: ((QXQ23363.1 or QXQ27993.1 or QXQ26918.1 or QXQ28229.1) and (QXQ28230.1 or QXQ26917.1 or QXQ27992.1) and (QXQ27991.1 or QXQ26916.1)) or QXQ28681.1 or QXQ28038.1

11. XMP:pyrophosphate phosphoribosyltransferase (rxn01544_c0), EC 2.4.2.22, 2.4.2.8
   PRPP + XAN => PPi + H+ + XMP  (cytosol)
   Genes: QXQ25748.1

12. Xanthosine 5'-phosphate phosphohydrolase (rxn01961_c0), EC 3.1.3.5
   H2O + XMP => Xanthosine + Phosphate  (cytosol)
   Genes: QXQ25555.1 or QXQ26045.1 or QXQ25414.1 or QXQ26769.1

13. Xanthosine:orthophosphate ribosyltransferase (rxn01649_c0), EC 2.4.2.-, 2.4.2.1
   Phosphate + Xanthosine <=> XAN + Ribose 1-phosphate  (cytosol)
   Genes: QXQ24961.1

14. inosine:phosphate alpha-D-ribosyltransferase (rxn01358_c0), EC 2.4.2.1, 2.4.2.15
   Inosine + Phosphate <=> Ribose 1-phosphate + HYXN  (cytosol)
   Genes: QXQ24961.1

15. IMP:diphosphate phospho-D-ribosyltransferase (rxn00836_c0), EC 2.4.2.8
   PRPP + HYXN => IMP + PPi + H+  (cytosol)
   Genes: QXQ25480.1

16. IMP:L-aspartate ligase (GDP-forming) (rxn00838_c0), EC 6.3.4.4
   GTP + L-Aspartate + IMP => Phosphate + GDP + 2 H+ + Adenylosuccinate  (cytosol)
   Genes: QXQ25674.1

17. N6-(1,2-dicarboxyethyl)AMP AMP-lyase (fumarate-forming) (rxn00800_c0), EC 4.3.2.2
   Adenylosuccinate <=> AMP + Fumarate  (cytosol)
   Genes: QXQ23537.1 or QXQ23537.1

18. 1-(5'-Phosphoribosyl)-5-amino-4-(N-succinocarboxamide)-imidazole AMP-lyase (rxn03136_c0), EC 4.3.2.2
   SAICAR <=> H+ + Fumarate + AICAR  (cytosol)
   Genes: QXQ23537.1

19. 1-(5'-Phosphoribosyl)-5-amino-4-imidazolecarboxamide:pyrophosphate phosphoribosyltransferase (rxn03039_c0), EC 2.4.2.7
   AICAR + PPi + H+ <=> 5-Amino-4-imidazolecarboxyamide + PRPP  (cytosol)
   Genes: QXQ23732.1

20. AMP:diphosphate phospho-D-ribosyltransferase (rxn00139_c0), EC 2.4.2.7, 2.4.2.8
   PRPP + Adenine => PPi + AMP + H+  (cytosol)
   Genes: QXQ23732.1

21. 5-phosphoribosylamine:diphosphate phospho-alpha-D-ribosyltransferase (glutamate-amidating) (rxn00790_c0), EC 2.4.2.14
   H2O + L-Glutamine + PRPP => 5-Phosphoribosylamine + PPi + L-Glutamate + H+  (cytosol)
   Genes: QXQ26035.1

22. 5-Phospho-D-ribosylamine:glycine ligase (ADP-forming) (rxn02895_c0), EC 6.3.4.13
   ATP + Glycine + 5-Phosphoribosylamine => ADP + Phosphate + H+ + GAR  (cytosol)
   Genes: QXQ26023.1

23. 10-Formyltetrahydrofolate:5'-phosphoribosylglycinamide formyltransferase (rxn03004_c0), EC 2.1.2.2
   10-Formyltetrahydrofolate + GAR <=> H+ + Tetrahydrofolate + N-Formyl-GAR  (cytosol)
   Genes: QXQ25087.1

24. 10-Formyltetrahydrofolate:5'-phosphoribosyl-5-amino-4-imidazolecarboxamide formyltransferase (rxn03137_c0), EC 2.1.2.3
   10-Formyltetrahydrofolate + AICAR <=> Tetrahydrofolate + FAICAR  (cytosol)
   Genes: QXQ25086.1

25. IMP 1,2-hydrolase (decyclizing) (rxn00832_c0), EC 2.1.2.3, 3.5.4.10
   H2O + IMP <=> FAICAR  (cytosol)
   Genes: QXQ25086.1

26. 5'-Phosphoribosylformylglycinamide:L-glutamine amido-ligase (ADP-forming) (rxn03084_c0), EC 6.3.5.3
   H2O + ATP + L-Glutamine + N-Formyl-GAR => ADP + Phosphate + L-Glutamate + H+ + 5'-Phosphoribosylformylglycinamidine  (cytosol)
   Genes: QXQ26033.1 and QXQ26032.1 and QXQ26031.1

27. 2-(Formamido)-N1-(5-phosphoribosyl)acetamidine cyclo-ligase (ADP-forming) (rxn02937_c0), EC 6.3.3.1
   5'-Phosphoribosylformylglycinamidine + ATP => AIR + ADP + Phosphate + H+  (cytosol)
   Genes: QXQ26036.1

28. 5-amino-1-(5-phospho-D-ribosyl)imidazole:carbon-dioxide ligase (ADP-forming) (rxn05114_c0), EC 6.3.4.18
   ATP + H2CO3 + AIR => ADP + Phosphate + H+ + 5-phosphoribosyl-5-carboxyaminoimidazole  (cytosol)
   Genes: QXQ26808.1

29. 5-carboxyamino-1-(5-phospho-D-ribosyl)imidazole carboxymutase (rxn05115_c0), EC 5.4.99.18
   5-phosphoribosyl-5-carboxyaminoimidazole <=> 5'-Phosphoribosyl-4-carboxy-5-aminoimidazole  (cytosol)
   Genes: QXQ28954.1

30. 1-(5-Phosphoribosyl)-5-amino-4-carboxyimidazole:L-aspartate ligase (ADP-forming) (rxn03147_c0), EC 6.3.2.6
   5'-Phosphoribosyl-4-carboxy-5-aminoimidazole + ATP + L-Aspartate => SAICAR + ADP + Phosphate + H+  (cytosol)
   Genes: QXQ26025.1

31. Inosine 5'-monophosphate phosphohydrolase (rxn00831_c0), EC 3.1.3.5, 3.1.3.99
   H2O + IMP => Phosphate + Inosine  (cytosol)
   Genes: QXQ25555.1 or QXQ26045.1 or QXQ25414.1 or QXQ26769.1

32. IMP:NAD+ oxidoreductase (rxn00834_c0), EC 1.1.1.205
   H2O + NAD + IMP <=> NADH + H+ + XMP  (cytosol)
   Genes: QXQ25140.1 or QXQ23678.1 or QXQ25139.1

33. Deoxyinosine:orthophosphate ribosyltransferase (rxn01985_c0), EC 2.4.2.1, 2.4.2.4
   Deoxyinosine + Phosphate <=> HYXN + deoxyribose-1-phosphate  (cytosol)
   Genes: QXQ24961.1

34. Deoxyadenosine:orthophosphate ribosyltransferase (rxn01859_c0), EC 2.4.2.1
   Deoxyadenosine + Phosphate <=> Adenine + deoxyribose-1-phosphate  (cytosol)
   Genes: QXQ24961.1

35. Adenosine:phosphate alpha-D-ribosyltransferase (rxn01138_c0), EC 2.4.2.1
   Phosphate + Adenosine <=> Adenine + Ribose 1-phosphate  (cytosol)
   Genes: QXQ24961.1

36. guanosine-3',5'-bis(diphosphate) 3'-diphosphohydrolase (rxn00242_c0), EC 3.1.7.2
   Guanosine 3',5'-bis(diphosphate) + H2O => PPi + GDP  (cytosol)
   Genes: QXQ23730.1 or QXQ27601.1

37. ATP:AMP phosphotransferase (rxn00097_c0), EC 2.7.4.3
   ATP + AMP + H+ <=> 2 ADP  (cytosol)
   Genes: QXQ25196.1

38. ATP:GDP phosphotransferase (rxn00237_c0), EC 2.7.4.6
   ATP + GDP <=> ADP + GTP  (cytosol)
   Genes: QXQ24670.1

39. Adenosine 5'-monophosphate phosphohydrolase (rxn00132_c0), EC 3.1.3.5
   H2O + AMP => Adenosine + Phosphate  (cytosol)
   Genes: QXQ25555.1 or QXQ26045.1

40. ATP:adenosine 5'-phosphotransferase (rxn00134_c0), EC 2.7.1.20, 2.7.1.74
   ATP + Adenosine => ADP + AMP + H+  (cytosol)
   Genes: QXQ24293.1

41. Adenosine aminohydrolase (rxn01137_c0), EC 3.5.4.4
   H2O + H+ + Adenosine => NH3 + Inosine  (cytosol)
   Genes: QXQ24981.1 or QXQ24619.1 or QXQ25241.1

42. ATP:IDP phosphotransferase (rxn00515_c0), EC 2.7.4.6
   ATP + IDP <=> ADP + ITP  (cytosol)
   Genes: QXQ24670.1

43. Inosine 5'-triphosphate pyrophosphohydrolase (rxn00514_c0), EC 3.6.1.-, 3.6.1.19, 3.6.1.8
   ITP + H2O => PPi + 2 H+ + IMP  (cytosol)
   Genes: QXQ26960.1

44. ADPribose ribophosphohydrolase (rxn00775_c0), EC 3.6.1.-, 3.6.1.13, 3.6.1.21
   ADPribose + H2O => AMP + 2 H+ + ribose-5-phosphate  (cytosol)
   Genes: QXQ23995.1

45. 2'-Deoxyadenosine 5'-diphosphate:oxidized-thioredoxin 2'-oxidoreductase (rxn05231_c0), EC 1.17.4.1
   ADP + trdrd => H2O + dADP + trdox  (cytosol)
   Genes: QXQ27136.1 or QXQ27137.1

46. ATP:dAMP phosphotransferase (rxn01127_c0), EC 2.7.4.11, 2.7.4.3
   dAMP + ATP + H+ <=> ADP + dADP  (cytosol)
   Genes: QXQ25196.1

47. dATP:pyruvate 2-O-phosphotransferase (rxn00840_c0), EC 2.7.1.40
   Pyruvate + dATP <=> Phosphoenolpyruvate + H+ + dADP  (cytosol)
   Genes: QXQ27300.1 or QXQ24160.1

48. dGTP:pyruvate 2-O-phosphotransferase (rxn01354_c0), EC 2.7.1.40
   dGTP + Pyruvate <=> dGDP + Phosphoenolpyruvate + H+  (cytosol)
   Genes: QXQ27300.1 or QXQ24160.1

49. ATP:(d)GMP phosphotransferase (rxn01509_c0), EC 2.7.4.12, 2.7.4.8
   ATP + H+ + dGMP <=> ADP + dGDP  (cytosol)
   Genes: QXQ23699.1

50. ATP:dGDP phosphotransferase (rxn01353_c0), EC 2.7.4.6
   ATP + dGDP <=> ADP + dGTP  (cytosol)
   Genes: QXQ24670.1

51. 2'-Deoxyguanosine 5'-triphosphate diphosphohydrolase (rxn01351_c0), EC 3.6.1.-, 3.6.1.19
   H2O + dGTP => PPi + 2 H+ + dGMP  (cytosol)
   Genes: QXQ26762.1

52. 2'-Deoxyguanosine 5'-monophosphate phosphohydrolase (rxn01445_c0), EC 3.1.3.5
   dGMP + H2O => Deoxyguanosine + Phosphate  (cytosol)
   Genes: QXQ25414.1 or QXQ26769.1 or QXQ25555.1 or QXQ26045.1

53. ATP:dADP phosphotransferase (rxn00839_c0), EC 2.7.4.6
   ATP + dADP <=> ADP + dATP  (cytosol)
   Genes: QXQ24670.1

54. ATP:sulfate adenylyltransferase (rxn00379_c0), EC 2.7.7.4
   ATP + Sulfate => PPi + APS  (cytosol)
   Genes: QXQ27939.1 or QXQ27938.1 or QXQ27940.1

55. ATP:adenylylsulfate 3'-phosphotransferase (rxn00361_c0), EC 2.7.1.25
   ATP + APS => 3-phosphoadenylylsulfate + ADP + H+  (cytosol)
   Genes: QXQ27941.1

56. GTP:pyruvate 2-O-phosphotransferase (rxn00304_c0), EC 2.7.1.40
   Pyruvate + GTP => GDP + Phosphoenolpyruvate + H+  (cytosol)
   Genes: QXQ27300.1 or QXQ24160.1

57. GTP diphosphate-lyase (cyclizing; 3',5'-cyclic-GMP-forming) (rxn00307_c0), EC 4.6.1.1, 4.6.1.2
   GTP => cGMP + PPi + H+  (cytosol)
   Genes: QXQ23221.1

58. ATP:GTP 3'-diphosphotransferase (rxn00303_c0), EC 2.7.6.5
   ATP + GTP => Guanosine 5'-triphosphate,3'-diphosphate + AMP + 2 H+  (cytosol)
   Genes: QXQ23730.1 or QXQ27601.1

59. ATP diphosphate-lyase (cyclizing; 3',5'-cyclic-AMP-forming) (rxn00065_c0), EC 4.6.1.1
   ATP => cAMP + PPi + H+  (cytosol)
   Genes: QXQ26232.1 or QXQ24949.1 or QXQ23258.1 or QXQ28371.1 or QXQ23221.1 or QXQ28078.1

60. 2',3'-Cyclic AMP 3'-nucleotidohydrolase (rxn02521_c0), EC 3.1.4.16
   2',3'-Cyclic AMP + H2O => 3'-AMP + H+  (cytosol)
   Genes: QXQ24161.1

61. 2',3'-Cyclic GMP 3'-nucleotidohydrolase (rxn03483_c0), EC 3.1.4.16
   2',3'-Cyclic GMP + H2O => Gp + H+  (cytosol)
   Genes: QXQ24161.1

62. GTP phosphohydrolase (vesicle-releasing) (rxn00241_c0), EC 3.6.1.15, 3.6.1.5, 3.6.5.1
   H2O + GTP => Phosphate + GDP + H+  (cytosol)
   Genes: QXQ27126.1 or QXQ27978.1

63. 2'-Deoxyadenosine 5'-monophosphate phosphohydrolase (rxn01507_c0), EC 3.1.3.5
   H2O + dAMP => Phosphate + Deoxyadenosine  (cytosol)
   Genes: QXQ25555.1 or QXQ26045.1 or QXQ25414.1 or QXQ26769.1

64. Deoxyadenosine aminohydrolase (rxn01858_c0), EC 3.5.4.4
   H2O + H+ + Deoxyadenosine => NH3 + Deoxyinosine  (cytosol)
   Genes: QXQ24981.1 or QXQ24619.1 or QXQ25241.1

65. GTP diphosphohydrolase (diphosphate-forming) (rxn00301_c0), EC 3.6.1.19, 3.6.1.8
   H2O + GTP => PPi + 2 H+ + GMP  (cytosol)
   Genes: QXQ26762.1

66. 2'-Deoxyguanosine 5'-diphosphate:oxidized-thioredoxin 2'-oxidoreductase (rxn05233_c0), EC 1.17.4.1
   GDP + trdrd => H2O + dGDP + trdox  (cytosol)
   Genes: QXQ27136.1 or QXQ27137.1 or QXQ28886.1 or QXQ23427.1 or QXQ28487.1

67. ATP diphosphohydrolase (diphosphate-forming) (rxn00063_c0), EC 3.6.1.8
   H2O + ATP => PPi + AMP + 2 H+  (cytosol)
   Genes: QXQ26762.1

68. 5-Hydroxyisourate amidohydrolase (rxn04453_c0), EC 3.5.2.17
   5-Hydroxyisourate + H2O => 5-Hydroxy-2-oxo-4-ureido-2,5-dihydro-1H-imidazole-5-carboxylate + H+  (cytosol)
   Genes: QXQ28014.1

69. 5-hydroxy-2-oxo-4-ureido-2,5-dihydro-1H-imidazole-5-carboxylate carboxy-lyase [(S)-allantoin-forming] (rxn24134_c0), EC 4.1.1.97
   H+ + 5-Hydroxy-2-oxo-4-ureido-2,5-dihydro-1H-imidazole-5-carboxylate => (S)-(+)-allantoin + CO2  (cytosol)
   Genes: QXQ28013.1

70. (S)(+)-Allantoin amidohydrolase (rxn15334_c0), EC 3.5.2.5
   H2O + (S)-(+)-allantoin => H+ + Allantoate  (cytosol)
   Genes: QXQ29059.1

71. Allantoate amidinohydrolase (rxn01746_c0), EC 3.5.3.4
   Allantoate + H2O <=> Ureidoglycolate + Urea  (cytosol)
   Genes: QXQ24695.1

72. Urea amidohydrolase (rxn00101_c0), EC 3.5.1.5
   H2O + 2 H+ + Urea => CO2 + 2 NH3  (cytosol)
   Genes: ((QXQ29012.1 or QXQ27272.1 or QXQ23520.1 or QXQ24558.1) and (QXQ23521.1 or QXQ27394.1 or QXQ24557.1 or QXQ27271.1) and (QXQ24556.1 or QXQ27270.1 or QXQ28723.1 or QXQ27394.1)) or ((QXQ23518.1 or QXQ24560.1 or QXQ27274.1) and (QXQ27275.1 or QXQ23517.1 or QXQ24561.1) and (QXQ27273.1 or QXQ23519.1 or QXQ24559.1))

73. rxn04457 (rxn04457_c0)
   5-Hydroxy-2-oxo-4-ureido-2,5-dihydro-1H-imidazole-5-carboxylate => (R)-Allantoin + CO2  (cytosol)

74. 2'-Deoxyinosine-5'-triphosphate pyrophosphohydrolase (rxn02518_c0), EC 3.6.1.-, 3.6.1.19
   dITP + H2O => dIMP + PPi + 2 H+  (cytosol)
   Genes: QXQ26960.1

Genes: QXQ25480.1, QXQ24961.1, QXQ23537.1, QXQ23732.1, QXQ28681.1, QXQ28038.1, QXQ23363.1, QXQ27993.1, QXQ26918.1, QXQ28229.1, QXQ28230.1, QXQ26917.1, QXQ27992.1, QXQ27991.1, QXQ26916.1, QXQ26960.1, QXQ27941.1, QXQ23730.1, QXQ27601.1, QXQ25196.1, QXQ25555.1, QXQ26045.1, QXQ25414.1, QXQ26769.1, QXQ27300.1, QXQ24160.1, QXQ25129.1, QXQ24695.1, QXQ26035.1, QXQ24670.1, QXQ25674.1, QXQ23699.1, QXQ25748.1, QXQ26025.1, QXQ25086.1, QXQ28954.1, QXQ23995.1, QXQ26023.1, QXQ27136.1, QXQ27137.1, QXQ27939.1, QXQ27938.1, QXQ27940.1, QXQ23221.1, QXQ26232.1, QXQ24949.1, QXQ23258.1, QXQ28371.1, QXQ28078.1, QXQ29012.1, QXQ27272.1, QXQ23520.1, QXQ24558.1, QXQ23521.1, QXQ27394.1, QXQ24557.1, QXQ27271.1, QXQ24556.1, QXQ27270.1, QXQ28723.1, QXQ23518.1, QXQ24560.1, QXQ27274.1, QXQ27275.1, QXQ23517.1, QXQ24561.1, QXQ27273.1, QXQ23519.1, QXQ24559.1, QXQ26036.1, QXQ24161.1, QXQ25140.1, QXQ23678.1, QXQ25139.1, QXQ27126.1, QXQ27978.1, QXQ26762.1, QXQ26033.1, QXQ26032.1, QXQ26031.1, QXQ24293.1, QXQ28886.1, QXQ23427.1, QXQ28487.1, QXQ28014.1, QXQ28016.1, QXQ23364.1, QXQ26808.1, QXQ25087.1, QXQ24981.1, QXQ24619.1, QXQ25241.1, QXQ28013.1, QXQ29059.1